One subsystem of blankName (saracardoso/Metabolic_Models), a genome-scale metabolic model of Homo sapiens: 40 reactions and 81 genes.

reaction | equation | compartment | EC | gene rule | PMID
MAR03905 | ethanol + NAD+ -> acetaldehyde + H+ + NADH | cytosol | 1.1.1.1, 1.1.1.71 | ADHFE1 or ADH6 or PTGR3 or ADH1A or ADH7 or ADH1B or ADH5 or ADH4 or ADH1C | 10868354, 12491384, 12818203, 14674758, 15289102, 15299346, 15327949, 15682493, 15713978 Closed in the default model.
MAR04283 | acetaldehyde + H2O + NADP+ -> acetate + 2 H+ + NADPH | cytosol | 1.2.1.5 | ALDH3B1 or ALDH3A1 or ALDH3B2 or ALDH1A3 | 16411662, 2060039, 7779080, 8155713, 8605195, 9228057 Closed in the default model.
MAR04097 | acetate + ATP + CoA -> acetyl-CoA + AMP + PPi | cytosol | 6.2.1.1 | ACSS2 | 10843999, 11150295, 2884217, 4737256, 5995 Closed in the default model.
MAR04133 | acetate + ATP + H+ -> acetyl adenylate + PPi | cytosol | 6.2.1.1 | ACSS2 | 10843999, 14086739, 238571, 2901103 Closed in the default model.
MAR04108 | acetyl adenylate + CoA -> acetyl-CoA + AMP + H+ | cytosol | 6.2.1.1 | ACSS2 | 10843999, 14086739, 238571, 2901103 Closed in the default model.
MAR03907 | ethanol + NADP+ -> acetaldehyde + H+ + NADPH | cytosol | 1.1.1.2 | AKR1A1 | -
MAR04137 | CoA + NAD+ + pyruvate -> acetyl-CoA + CO2 + NADH | mitochondria | 1.2.4.1, 2.3.1.12, 1.8.1.4, 1.2.1.51 | DLD and PDHX and (PDHA1 or PDHA2) and DLAT and PDHB | 11079566, 2643922, 8548923, 2249846
MAR04281 | H+ + NADH + pyruvate <-> L-lactate + NAD+ | peroxisome | 1.1.1.27 | LDHB or LDHA or UEVLD or LDHC or LDHAL6A or LDHAL6B | 12042361, 17045662, 7449128, 9927705
MAR08357 | acetaldehyde + H2O + NAD+ -> acetate + 2 H+ + NADH | mitochondria | 1.2.1.3 | ALDH3A2 or ALDH2 or ALDH1B1 or ALDH9A1 or ALDH7A1 | - Closed in the default model.
MAR04099 | acetate + ATP + CoA -> acetyl-CoA + AMP + PPi | mitochondria | 6.2.1.1 | ACSS3 or ACSS1 | 10843999, 11150295, 2884217, 4737256, 5995 Closed in the default model.
MAR04360 | H2O + methylglyoxal + NADP+ -> 2 H+ + NADPH + pyruvate | cytosol | 1.2.1.49 | PTGR3 | 20958, 4383524, 4391087, 6014, 7107625, 7107626, 7144586, 7763257, 7993370 Closed in the default model.
MAR04388 | H+ + NADH + pyruvate -> L-lactate + NAD+ | cytosol | 1.1.1.27 | LDHB or LDHA or UEVLD or LDHC or LDHAL6A or LDHAL6B | 12042361, 17045662, 7449128, 9927705 Closed in the default model.
MAR04363 | 2-phospho-D-glycerate <-> H2O + PEP | cytosol | 4.2.1.11 | ENO1 or ENO3 or ENO2 | 3536714, 7357031
MAR04358 | ADP + H+ + PEP -> ATP + pyruvate | cytosol | 2.7.1.40 | PKM or TMEM54 or PKLR or HCN3 | 1009117, 7154942 Closed in the default model.
MAR04365 | 2-phospho-D-glycerate <-> 3-phospho-D-glycerate | cytosol | 5.4.2.11 | PGAM2 or PGAM1 or BPGM or PGAM4 | 2840859, 6322090, 9688259
MAR04368 | 1,3-bisphospho-D-glycerate + ADP <-> 3-phospho-D-glycerate + ATP | cytosol | 2.7.2.3 | CRISP3 or PGK1 or MIA3 or PGK2 | 367367, 4203909
MAR04370 | 1,3-bisphospho-D-glycerate + H2O -> 3-phospho-D-glycerate + H+ + Pi | cytosol | 3.6.1.7 | ACYP1 or ACYP2 | -
MAR04371 | 1,3-bisphospho-D-glycerate -> 2,3-bisphospho-D-glycerate + H+ | cytosol | 5.4.2.1, 5.4.2.4 | PGAM2 or PGAM1 or BPGM or PGAM4 | -
MAR04372 | 2,3-bisphospho-D-glycerate + H2O -> 3-phospho-D-glycerate + Pi | cytosol | 3.1.3.13 | BPGM | -
MAR04373 | 1,3-bisphospho-D-glycerate + H+ + NADH <-> GAP + NAD+ + Pi | cytosol | 1.2.1.12 | GAPDHS or GAPDH | 12027953, 14993695, 3370218, 7144574
MAR04375 | DHAP + GAP <-> fructose-1,6-bisphosphate | cytosol | 4.1.2.13 | ALDOC or ALDOB or ALDOA or LOC112694756 | 10641038, 10797566, 12417303, 12676688, 1392515, 2752067
MAR04377 | fructose-1,6-bisphosphate + H2O -> fructose-6-phosphate + Pi | cytosol | 3.1.3.11 | FBP2 or FBP1 | 15295071, 214743, 3032541
MAR04379 | ATP + fructose-6-phosphate -> ADP + fructose-1,6-bisphosphate + H+ | cytosol | 2.7.1.11 | PFKP or PFKL or PFKM | 12049998, 5667967 Closed in the default model.
MAR04301 | fructose-6-phosphate + UTP -> fructose-1,6-bisphosphate + H+ + UDP | cytosol | 2.7.1.11 | PFKP or PFKL or PFKM or CFAP410 | 11945275, 4276999 Closed in the default model.
MAR04381 | fructose-6-phosphate <-> glucose-6-phosphate | cytosol | 5.3.1.9 | GPI | 2272676, 2843500
MAR04396 | glucose-1-phosphate <-> glucose-6-phosphate | cytosol | 5.4.2.2, 5.4.2.5, 5.4.2.6, 5.2.2.2 | PGM1 or PGM5 or PGM2 | 600270
MAR07748 | beta-D-glucose-6-phosphate <-> glucose-6-phosphate | cytosol | 5.3.1.9 | GPI | -
MAR07749 | beta-D-glucose-6-phosphate <-> fructose-6-phosphate | cytosol | 5.3.1.9 | GPI | -
MAR04391 | DHAP <-> GAP | cytosol | 5.3.1.1 | TPI1 | 1168838, 15262334, 15522269, 1959537, 2339591
MAR04521 | glucose-6-phosphate + H2O -> glucose + Pi | endoplasmic reticulum | 3.1.3.9 | G6PC1 or G6PC3 or G6PC2 | 12101013, 12485600, 1662952, 6291517, 6321405, 6935637 Closed in the default model.
MAR06410 | H+ + lipoamide + pyruvate -> CO2 + S-acetyldihydrolipoamide | mitochondria | 1.2.4.1 | (PDHA1 and PDHB) or (PDHA2 and PDHB) | 18032470, 2323578, 2748588
MAR06412 | CoA + S-acetyldihydrolipoamide -> acetyl-CoA + dihydrolipoamide | mitochondria | 2.3.1.12 | (DLD and PDHA1 and DLAT and PDHB) or (DLD and DLAT and PDHA2 and PDHB) | 12108679, 14741190
MAR07745 | beta-D-glucose <-> glucose | cytosol | 5.1.3.3 | GALM | -
MAR04394 | ATP + glucose -> ADP + glucose-6-phosphate + H+ | cytosol | 2.7.1.1, 2.7.1.2, 2.7.1.147 | GCK or HKDC1 or HK1 or ADPGK or HK2 or HK3 | 16906315, 7061426, 7150652, 8717435 Closed in the default model.
MAR07746 | ATP + beta-D-glucose -> ADP + beta-D-glucose-6-phosphate + H+ | cytosol | 2.7.1.1, 2.7.1.2 | GCK or HKDC1 or HK1 or HK2 or HK3 | - Closed in the default model.
MAR07747 | ADP + beta-D-glucose -> AMP + beta-D-glucose-6-phosphate + H+ | cytosol | 2.7.1.147 | ADPGK | -
MAR08360 | ethanol + H2O2 -> acetaldehyde + 2 H2O | peroxisome | 1.11.1.6 | CAT | -
MAR08757 | ethanol + H+ + NADPH + O2 -> acetaldehyde + 2 H2O + NADP+ | cytosol | - | CYP2E1 | - Closed in the default model.
Glycerol-3-Phosphate Dehydrogenase (FAD), Mitochondrial | FAD [mitochondria] + sn-glycerol-3-phosphate [cytosol] -> DHAP [cytosol] + FADH2 [mitochondria] | several | 1.1.99.5 | GPD2 | 11385633, 8549872 Closed in the default model.
MAR04355 | DHAP + erythrose-4-phosphate -> sedoheptulose-1,7-bisphosphate | cytosol | 4.1.2.13 | ALDOC or ALDOB or ALDOA or LOC112694756 | 10214945, 2198022, 4052378, 4084320, 6952783

Subsystem: Glycolysis / Gluconeogenesis